KBase model GCF_000219605.1: Reactions with no subsystem (part 1 of 2)
Organism: Stutzerimonas stutzeri
210 reactions and 213 genes.

1. FACOAL160(ISO), EC 6.2.1.3
   ATP + CoA + fa6 -> PPi + AMP + fa6coa  (cytosol)
   Genes: PSTAB_RS00795 and PSTAB_RS14890 and PSTAB_RS01305 and PSTAB_RS16115 and PSTAB_RS14895 and PSTAB_RS04055

2. isohexadecanoyl-1-acylglycerol-3-phosphate O-acyltransferase, EC 2.3.1.51
   fa6coa + 1-isohexadecanoyl-sn-glycerol 3-phosphate -> CoA + H+ + 1,2-diisohexadecanoyl-sn-glycerol 3-phosphate  (cytosol)
   Genes: PSTAB_RS00065 and PSTAB_RS05230

3. isohexadecanoyl-phosphatidate cytidylyltransferase, EC 2.7.7.41
   CTP + 1,2-diisohexadecanoyl-sn-glycerol 3-phosphate <-> PPi + H+ + CDP-1,2-diisohexadecanoylglycerol  (cytosol)
   Genes: PSTAB_RS07220

4. isohexadecanoyl-CDPdiacylglycerol-serine O-phosphatidyltransferase, EC 2.7.8.8
   L-Serine + CDP-1,2-diisohexadecanoylglycerol -> CMP + 2 H+ + Diisohexadecanoylphosphatidylserine  (cytosol)
   Genes: PSTAB_RS16385

5. isohexadecanoyl-phosphatidylserine decarboxylase, EC 4.1.1.65
   2 H+ + Diisohexadecanoylphosphatidylserine <-> CO2 + Diisohexadecanoylphosphatidylethanolamine  (cytosol)
   Genes: PSTAB_RS18655

6. isohexadecanoyl-CDPdiacylglycerol:sn-glycerol-3-phosphate 3-phosphatidyltransferase, EC 2.7.8.5
   Glycerol-3-phosphate + CDP-1,2-diisohexadecanoylglycerol <-> CMP + Diisohexadecanoylphosphatidylglycerophosphate  (cytosol)
   Genes: PSTAB_RS09875

7. isohexadecanoyl-Phosphatidylglycerophosphate phosphohydrolase, EC 3.1.3.27
   H2O + Diisohexadecanoylphosphatidylglycerophosphate -> Phosphate + H+ + Diisohexadecanoylphosphatidylglycerol  (cytosol)
   Genes: PSTAB_RS03690

8. isohexadecanoyl-cardiolipin synthase
   2 Diisohexadecanoylphosphatidylglycerol <-> Glycerol + Isohexadecanoylcardiolipin (B. subtilis)  (cytosol)
   Genes: PSTAB_RS10170 and PSTAB_RS02570 and PSTAB_RS05245

9. stearoyl-cardiolipin synthase
   2 Phosphatidylglycerol dioctadecanoyl <-> Glycerol + Stearoylcardiolipin (B. subtilis)  (cytosol)
   Genes: PSTAB_RS05245 and PSTAB_RS02570 and PSTAB_RS10170

10. isoheptadecanoyl-cardiolipin synthase
   2 Diisoheptadecanoylphosphatidylglycerol <-> Glycerol + Isoheptadecanoylcardiolipin (B. subtilis)  (cytosol)
   Genes: PSTAB_RS05245 and PSTAB_RS02570 and PSTAB_RS10170

11. anteisoheptadecanoyl-cardiolipin synthase
   2 Dianteisoheptadecanoylphosphatidylglycerol <-> Glycerol + Anteisoheptadecanoylcardiolipin (B. subtilis)  (cytosol)
   Genes: PSTAB_RS10170 and PSTAB_RS02570 and PSTAB_RS05245

12. myristoyl-cardiolipin synthase
   2 Phosphatidylglycerol ditetradecanoyl <-> Glycerol + Myristoylcardiolipin (B. subtilis)  (cytosol)
   Genes: PSTAB_RS10170 and PSTAB_RS02570 and PSTAB_RS05245

13. isopentadecanoyl-cardiolipin synthase
   2 Diisopentadecanoylphosphatidylglycerol <-> Glycerol + Isopentadecanoylcardiolipin (B. subtilis)  (cytosol)
   Genes: PSTAB_RS10170 and PSTAB_RS02570 and PSTAB_RS05245

14. palmitoyl-cardiolipin synthase
   2 Phosphatidylglycerol dihexadecanoyl <-> Glycerol + Palmitoylcardiolipin (B. subtilis)  (cytosol)
   Genes: PSTAB_RS05245 and PSTAB_RS02570 and PSTAB_RS10170

15. isotetradecanoyl-cardiolipin synthase
   2 Diisotetradecanoylphosphatidylglycerol <-> Glycerol + Isotetradecanoylcardiolipin (B. subtilis)  (cytosol)
   Genes: PSTAB_RS05245 and PSTAB_RS02570 and PSTAB_RS10170

16. anteisopentadecanoyl-cardiolipin synthase
   2 Dianteisopentadecanoylphosphatidylglycerol <-> Glycerol + Anteisopentadecanoylcardiolipin (B. subtilis)  (cytosol)
   Genes: PSTAB_RS05245 and PSTAB_RS02570 and PSTAB_RS10170

17. GramNegativeBiomass auto biomass
   35.5403 H2O + 40.1102 ATP + 0.00309647 NAD + 0.00309647 NADP + 0.00309647 CoA + 0.00309647 FAD + 0.00309647 Pyridoxal phosphate + 0.00309647 S-Adenosyl-L-methionine + 0.219088 L-Glutamate + 0.00309647 Heme + 0.00309647 Mn2+ + 0.50987 Glycine + 0.00309647 Zn2+ + 0.427934 L-Alanine + 0.135407 GTP + 0.285438 L-Lysine + 0.200831 L-Aspartate + 0.00309647 GSH + 0.00309647 Sulfate + 0.246697 L-Arginine + 0.0841036 CTP + 0.219088 L-Glutamine + 0.179456 L-Serine + 0.00309647 TPP + 0.00309647 Cu2+ + 0.127801 L-Methionine + 0.0908319 UTP + 0.00309647 Ca2+ + 0.0472019 L-Tryptophan + 0.154519 L-Phenylalanine + 0.120677 L-Tyrosine + 0.0761465 L-Cysteine + 0.00309647 Tetrahydrofolate + 0.00309647 Cl- + 0.375389 L-Leucine + 0.0115653 dATP + 0.00309647 Putrescine + 0.0792636 L-Histidine + 0.184355 L-Proline + 0.200831 L-Asparagine + 0.00309647 Co2+ + 0.352233 L-Valine + 0.211073 L-Threonine + 0.00309647 Calomide + 0.00309647 10-Formyltetrahydrofolate + 0.00309647 K+ + 0.00309647 Riboflavin + 0.0204715 dGTP + 0.00309647 Mg + 0.00309647 Spermidine + 0.241799 L-Isoleucine + 0.00309647 5-Methyltetrahydrofolate + 0.0204715 dCTP + 0.0115653 TTP + 0.00309647 Siroheme + 0.0250106 Bactoprenyl diphosphate + 0.00309647 Fe2+ + 0.00309647 fe3 + 0.00309647 ACP + 0.00309647 2-Demethylmenaquinone 8 + 0.0250106 core oligosaccharide lipid A + 0.00309647 Menaquinone 8 + 0.010648 phosphatidylethanolamine dioctadecanoyl + 0.010648 Phosphatidylglycerol dioctadecanoyl + 0.00309647 Ubiquinone-8 + 0.0250106 Peptidoglycan polymer (n subunits) + 0.010648 Diisoheptadecanoylphosphatidylethanolamine + 0.010648 Dianteisoheptadecanoylphosphatidylethanolamine + 0.010648 Diisoheptadecanoylphosphatidylglycerol + 0.010648 Dianteisoheptadecanoylphosphatidylglycerol + 0.010648 Stearoylcardiolipin (B. subtilis) + 0.010648 Isoheptadecanoylcardiolipin (B. subtilis) + 0.010648 Anteisoheptadecanoylcardiolipin (B. subtilis) + Protein biosynthesis + DNA replication + RNA transcription -> 40 ADP + 39.9969 Phosphate + 0.484592 PPi + 40 H+ + 0.00309647 Dimethylbenzimidazole + 0.00309647 Cobinamide + Biomass + 0.00309647 apo-ACP + 0.0250106 Peptidoglycan polymer (n-1 subunits)  (cytosol)

18. Peptidoglycan subunit synthesis
   Undecaprenyl-diphospho-N-acetylmuramoyl--N-acetylglucosamine-L-ala-D-glu-meso-2-6-diaminopimeloyl-D-ala-D-ala + Peptidoglycan polymer (n-1 subunits) <-> Bactoprenyl diphosphate + Peptidoglycan polymer (n subunits)  (cytosol)
   Genes: PSTAB_RS02935 and PSTAB_RS16420

19. isohexadecanoyl-Diacylglycerol kinase, EC 2.7.1.107
   ATP + 1,2-Diisohexadecanoyl-sn-glycerol <-> ADP + 1,2-diisohexadecanoyl-sn-glycerol 3-phosphate  (cytosol)
   Genes: PSTAB_RS01570 and PSTAB_RS04090

20. isohexadecanoyl-glycerol-3-phosphate O-acyltransferase, EC 2.3.1.15
   Glycerol-3-phosphate + fa6coa -> CoA + 1-isohexadecanoyl-sn-glycerol 3-phosphate  (cytosol)
   Genes: PSTAB_RS13340 or (PSTAB_RS12940 and PSTAB_RS03050)

21. 14-methyl-pentadecanoyl-ACP:[acyl-carrier-protein] transferase, EC 2.3.1.0
   CoA + 2 H+ + 14-methyl-pentadecanoyl-ACP <-> fa6coa + ACP  (cytosol)
   Genes: PSTAB_RS12935 and PSTAB_RS20310

22. [Acyl-carrier-protein] acetyltransferase
   CoA + Myristoyl-ACP <-> Myristoyl-CoA + ACP  (cytosol)
   Genes: PSTAB_RS20310 and PSTAB_RS12935

23. myristoyl-glycerol-3-phosphate O-acyltransferase, EC 2.3.1.15
   Glycerol-3-phosphate + Myristoyl-CoA -> CoA + 1-tetradecanoyl-sn-glycerol 3-phosphate  (cytosol)
   Genes: PSTAB_RS13340 or (PSTAB_RS03050 and PSTAB_RS12940)

24. myristoyl-1-acylglycerol-3-phosphate O-acyltransferase, EC 2.3.1.51
   H+ + Myristoyl-CoA + 1-tetradecanoyl-sn-glycerol 3-phosphate -> CoA + 1,2-ditetradecanoyl-sn-glycerol 3-phosphate  (cytosol)
   Genes: PSTAB_RS00065 and PSTAB_RS05230

25. stearyl-ACP:[acyl-carrier-protein] transferase, EC 2.3.1.3
   CoA + H+ + Octodecanoyl-ACP <-> strcoa + ACP  (cytosol)
   Genes: PSTAB_RS20310 and PSTAB_RS12935

26. stearoyl-1-acylglycerol-3-phosphate O-acyltransferase, EC 2.3.1.51
   H+ + strcoa + 1-octadecanoyl-sn-glycerol 3-phosphate -> CoA + 1,2-dioctadecanoyl-sn-glycerol 3-phosphate  (cytosol)
   Genes: PSTAB_RS00065 and PSTAB_RS05230

27. 13-methyl-tetra-decanoyl-ACP:[acyl-carrier-protein] transferase, EC 2.3.1.0
   CoA + 2 H+ + 13-methyl-tetra-decanoyl-ACP <-> fa3coa + ACP  (cytosol)
   Genes: PSTAB_RS20310 and PSTAB_RS12935

28. isopentadecanoyl-glycerol-3-phosphate O-acyltransferase, EC 2.3.1.15
   Glycerol-3-phosphate + fa3coa -> CoA + 1-isopentadecanoyl-sn-glycerol 3-phosphate  (cytosol)
   Genes: PSTAB_RS13340 or (PSTAB_RS03050 and PSTAB_RS12940)

29. isopentadecanoyl-1-acylglycerol-3-phosphate O-acyltransferase, EC 2.3.1.51
   fa3coa + 1-isopentadecanoyl-sn-glycerol 3-phosphate -> CoA + H+ + 1,2-diisopentadecanoyl-sn-glycerol 3-phosphate  (cytosol)
   Genes: PSTAB_RS00065 and PSTAB_RS05230

30. isopentadecanoyl-Diacylglycerol kinase, EC 2.7.1.107
   ATP + 1,2-Diisopentadecanoyl-sn-glycerol <-> ADP + 1,2-diisopentadecanoyl-sn-glycerol 3-phosphate  (cytosol)
   Genes: PSTAB_RS01570 and PSTAB_RS04090

31. isopentadecanoyl-phosphatidate cytidylyltransferase, EC 2.7.7.41
   CTP + 1,2-diisopentadecanoyl-sn-glycerol 3-phosphate <-> PPi + H+ + CDP-1,2-diisopentadecanoylglycerol  (cytosol)
   Genes: PSTAB_RS07220

32. isopentadecanoyl-CDPdiacylglycerol:sn-glycerol-3-phosphate 3-phosphatidyltransferase, EC 2.7.8.5
   Glycerol-3-phosphate + CDP-1,2-diisopentadecanoylglycerol <-> CMP + Diisopentadecanoylphosphatidylglycerophosphate  (cytosol)
   Genes: PSTAB_RS09875

33. isopentadecanoyl-Phosphatidylglycerophosphate phosphohydrolase, EC 3.1.3.27
   H2O + Diisopentadecanoylphosphatidylglycerophosphate -> Phosphate + H+ + Diisopentadecanoylphosphatidylglycerol  (cytosol)
   Genes: PSTAB_RS03690

34. isopentadecanoyl-CDPdiacylglycerol-serine O-phosphatidyltransferase, EC 2.7.8.8
   L-Serine + CDP-1,2-diisopentadecanoylglycerol -> CMP + 2 H+ + Diisopentadecanoylphosphatidylserine  (cytosol)
   Genes: PSTAB_RS16385

35. isopentadecanoyl-phosphatidylserine decarboxylase, EC 4.1.1.65
   2 H+ + Diisopentadecanoylphosphatidylserine <-> CO2 + Diisopentadecanoylphosphatidylethanolamine  (cytosol)
   Genes: PSTAB_RS18655

36. 2-methylbutanoyl-CoA:[acyl-carrier-protein] transferase, EC 2.3.1.0
   2-Methylbutyryl-CoA + ACP <-> CoA + H+ + 2-methylbutyryl-ACP  (cytosol)
   Genes: PSTAB_RS20310 and PSTAB_RS12935

37. 4-methyl-3-oxo-hexanoyl-ACP:malonyl-[acyl-carrier-protein] C-acyltransferase (decarboxylating), EC 2.3.1.0
   Malonyl-acyl-carrierprotein- + 2-methylbutyryl-ACP -> CO2 + ACP + 4-methyl-3-oxo-hexanoyl-ACP  (cytosol)
   Genes: PSTAB_RS12920 and PSTAB_RS14230

38. 2-methylpropionyl-CoA:[acyl-carrier-protein] transferase, EC 2.3.1.0
   Isobutyryl-CoA + ACP <-> CoA + H+ + isobutyryl-ACP  (cytosol)
   Genes: PSTAB_RS12935 and PSTAB_RS20310

39. 2-methylpropionyl-ACP:malonyl-[acyl-carrier-protein] C-acyltransferase (decarboxylating), EC 2.3.1.0
   Malonyl-acyl-carrierprotein- + isobutyryl-ACP -> CO2 + ACP + 4-methyl-3-oxo-pentanoyl-ACP  (cytosol)
   Genes: PSTAB_RS12920 and PSTAB_RS14230

40. 14-methyl-hexa-decanoyl-ACP:[acyl-carrier-protein] transferase, EC 2.3.1.0
   CoA + 2 H+ + 14-methyl-hexa-decanoyl-ACP <-> fa12coa + ACP  (cytosol)
   Genes: PSTAB_RS20310 and PSTAB_RS12935

41. anteisoheptadecanoyl-1-acylglycerol-3-phosphate O-acyltransferase, EC 2.3.1.51
   fa12coa + 1-anteisoheptadecanoyl-sn-glycerol 3-phosphate -> CoA + H+ + 1,2-dianteisoheptadecanoyl-sn-glycerol 3-phosphate  (cytosol)
   Genes: PSTAB_RS00065 and PSTAB_RS05230

42. anteisoheptadecanoyl-Diacylglycerol kinase, EC 2.7.1.107
   ATP + 1,2-Dianteisoheptadecanoyl-sn-glycerol <-> ADP + 1,2-dianteisoheptadecanoyl-sn-glycerol 3-phosphate  (cytosol)
   Genes: PSTAB_RS01570 and PSTAB_RS04090

43. anteisoheptadecanoyl-phosphatidate cytidylyltransferase, EC 2.7.7.41
   CTP + 1,2-dianteisoheptadecanoyl-sn-glycerol 3-phosphate <-> PPi + H+ + CDP-1,2-dianteisoheptadecanoylglycerol  (cytosol)
   Genes: PSTAB_RS07220

44. anteisoheptadecanoyl-CDPdiacylglycerol-serine O-phosphatidyltransferase, EC 2.7.8.8
   L-Serine + CDP-1,2-dianteisoheptadecanoylglycerol -> CMP + 2 H+ + Dianteisoheptadecanoylphosphatidylserine  (cytosol)
   Genes: PSTAB_RS16385

45. anteisoheptadecanoyl-phosphatidylserine decarboxylase, EC 4.1.1.65
   2 H+ + Dianteisoheptadecanoylphosphatidylserine <-> CO2 + Dianteisoheptadecanoylphosphatidylethanolamine  (cytosol)
   Genes: PSTAB_RS18655

46. anteisoheptadecanoyl-CDPdiacylglycerol:sn-glycerol-3-phosphate 3-phosphatidyltransferase, EC 2.7.8.5
   Glycerol-3-phosphate + CDP-1,2-dianteisoheptadecanoylglycerol <-> CMP + Dianteisoheptadecanoylphosphatidylglycerophosphate  (cytosol)
   Genes: PSTAB_RS09875

47. anteisoheptadecanoyl-Phosphatidylglycerophosphate phosphohydrolase, EC 3.1.3.27
   H2O + Dianteisoheptadecanoylphosphatidylglycerophosphate -> Phosphate + H+ + Dianteisoheptadecanoylphosphatidylglycerol  (cytosol)
   Genes: PSTAB_RS03690

48. anteisoheptadecanoyl-glycerol-3-phosphate O-acyltransferase, EC 2.3.1.15
   Glycerol-3-phosphate + fa12coa -> CoA + 1-anteisoheptadecanoyl-sn-glycerol 3-phosphate  (cytosol)
   Genes: PSTAB_RS13340 or (PSTAB_RS12940 and PSTAB_RS03050)

49. 12-methyl-tetra-decanoyl-ACP:[acyl-carrier-protein] transferase, EC 2.3.1.0
   CoA + 2 H+ + 12-methyl-tetra-decanoyl-ACP <-> fa4coa + ACP  (cytosol)
   Genes: PSTAB_RS20310 and PSTAB_RS12935

50. anteisopentadecanoyl-glycerol-3-phosphate O-acyltransferase, EC 2.3.1.15
   Glycerol-3-phosphate + fa4coa -> CoA + 1-anteisopentadecanoyl-sn-glycerol 3-phosphate  (cytosol)
   Genes: PSTAB_RS13340 or (PSTAB_RS12940 and PSTAB_RS03050)

51. anteisopentadecanoyl-1-acylglycerol-3-phosphate O-acyltransferase, EC 2.3.1.51
   fa4coa + 1-anteisopentadecanoyl-sn-glycerol 3-phosphate -> CoA + H+ + 1,2-dianteisopentadecanoyl-sn-glycerol 3-phosphate  (cytosol)
   Genes: PSTAB_RS00065 and PSTAB_RS05230

52. anteisopentadecanoyl-phosphatidate cytidylyltransferase, EC 2.7.7.41
   CTP + 1,2-dianteisopentadecanoyl-sn-glycerol 3-phosphate <-> PPi + H+ + CDP-1,2-dianteisopentadecanoylglycerol  (cytosol)
   Genes: PSTAB_RS07220

53. anteisopentadecanoyl-CDPdiacylglycerol-serine O-phosphatidyltransferase, EC 2.7.8.8
   L-Serine + CDP-1,2-dianteisopentadecanoylglycerol -> CMP + 2 H+ + Dianteisopentadecanoylphosphatidylserine  (cytosol)
   Genes: PSTAB_RS16385

54. anteisopentadecanoyl-phosphatidylserine decarboxylase, EC 4.1.1.65
   2 H+ + Dianteisopentadecanoylphosphatidylserine <-> CO2 + Dianteisopentadecanoylphosphatidylethanolamine  (cytosol)
   Genes: PSTAB_RS18655

55. anteisopentadecanoyl-CDPdiacylglycerol:sn-glycerol-3-phosphate 3-phosphatidyltransferase, EC 2.7.8.5
   Glycerol-3-phosphate + CDP-1,2-dianteisopentadecanoylglycerol <-> CMP + Dianteisopentadecanoylphosphatidylglycerophosphate  (cytosol)
   Genes: PSTAB_RS09875

56. anteisopentadecanoyl-Phosphatidylglycerophosphate phosphohydrolase, EC 3.1.3.27
   H2O + Dianteisopentadecanoylphosphatidylglycerophosphate -> Phosphate + H+ + Dianteisopentadecanoylphosphatidylglycerol  (cytosol)
   Genes: PSTAB_RS03690

57. anteisopentadecanoyl-Diacylglycerol kinase, EC 2.7.1.107
   ATP + 1,2-Dianteisopentadecanoyl-sn-glycerol <-> ADP + 1,2-dianteisopentadecanoyl-sn-glycerol 3-phosphate  (cytosol)
   Genes: PSTAB_RS01570 and PSTAB_RS04090

58. 12-methyl-tridecanoyl-ACP:[acyl-carrier-protein] transferase, EC 2.3.1.0
   CoA + 2 H+ + 12-methyl-tridecanoyl-ACP <-> fa1coa + ACP  (cytosol)
   Genes: PSTAB_RS12935 and PSTAB_RS20310

59. isotetradecanoyl-1-acylglycerol-3-phosphate O-acyltransferase, EC 2.3.1.51
   fa1coa + 1-isotetradecanoyl-sn-glycerol 3-phosphate -> CoA + H+ + 1,2-diisotetradecanoyl-sn-glycerol 3-phosphate  (cytosol)
   Genes: PSTAB_RS00065 and PSTAB_RS05230

60. isotetradecanoyl-phosphatidate cytidylyltransferase, EC 2.7.7.41
   CTP + 1,2-diisotetradecanoyl-sn-glycerol 3-phosphate <-> PPi + H+ + CDP-1,2-diisotetradecanoylglycerol  (cytosol)
   Genes: PSTAB_RS07220

61. isotetradecanoyl-CDPdiacylglycerol-serine O-phosphatidyltransferase, EC 2.7.8.8
   L-Serine + CDP-1,2-diisotetradecanoylglycerol -> CMP + 2 H+ + Diisotetradecanoylphosphatidylserine  (cytosol)
   Genes: PSTAB_RS16385

62. isotetradecanoyl-phosphatidylserine decarboxylase, EC 4.1.1.65
   2 H+ + Diisotetradecanoylphosphatidylserine <-> CO2 + Diisotetradecanoylphosphatidylethanolamine  (cytosol)
   Genes: PSTAB_RS18655

63. isotetradecanoyl-CDPdiacylglycerol:sn-glycerol-3-phosphate 3-phosphatidyltransferase, EC 2.7.8.5
   Glycerol-3-phosphate + CDP-1,2-diisotetradecanoylglycerol <-> CMP + Diisotetradecanoylphosphatidylglycerophosphate  (cytosol)
   Genes: PSTAB_RS09875

64. isotetradecanoyl-Phosphatidylglycerophosphate phosphohydrolase, EC 3.1.3.27
   H2O + Diisotetradecanoylphosphatidylglycerophosphate -> Phosphate + H+ + Diisotetradecanoylphosphatidylglycerol  (cytosol)
   Genes: PSTAB_RS03690

65. isotetradecanoyl-Diacylglycerol kinase, EC 2.7.1.107
   ATP + 1,2-Diisotetradecanoyl-sn-glycerol <-> ADP + 1,2-diisotetradecanoyl-sn-glycerol 3-phosphate  (cytosol)
   Genes: PSTAB_RS01570 and PSTAB_RS04090

66. isotetradecanoyl-glycerol-3-phosphate O-acyltransferase, EC 2.3.1.15
   Glycerol-3-phosphate + fa1coa -> CoA + 1-isotetradecanoyl-sn-glycerol 3-phosphate  (cytosol)
   Genes: PSTAB_RS13340 or (PSTAB_RS03050 and PSTAB_RS12940)

67. 15-methyl-hexa-decanoyl-ACP:[acyl-carrier-protein] transferase, EC 2.3.1.0
   CoA + 2 H+ + 15-methyl-hexa-decanoyl-ACP <-> fa11coa + ACP  (cytosol)
   Genes: PSTAB_RS20310 and PSTAB_RS12935

68. isoheptadecanoyl-glycerol-3-phosphate O-acyltransferase, EC 2.3.1.15
   Glycerol-3-phosphate + fa11coa -> CoA + 1-isoheptadecanoyl-sn-glycerol 3-phosphate  (cytosol)
   Genes: PSTAB_RS13340 or (PSTAB_RS12940 and PSTAB_RS03050)

69. isoheptadecanoyl-1-acylglycerol-3-phosphate O-acyltransferase, EC 2.3.1.51
   fa11coa + 1-isoheptadecanoyl-sn-glycerol 3-phosphate -> CoA + H+ + 1,2-diisoheptadecanoyl-sn-glycerol 3-phosphate  (cytosol)
   Genes: PSTAB_RS00065 and PSTAB_RS05230

70. isoheptadecanoyl-Diacylglycerol kinase, EC 2.7.1.107
   ATP + 1,2-Diisoheptadecanoyl-sn-glycerol <-> ADP + 1,2-diisoheptadecanoyl-sn-glycerol 3-phosphate  (cytosol)
   Genes: PSTAB_RS01570 and PSTAB_RS04090

71. isoheptadecanoyl-phosphatidate cytidylyltransferase, EC 2.7.7.41
   CTP + 1,2-diisoheptadecanoyl-sn-glycerol 3-phosphate <-> PPi + H+ + CDP-1,2-diisoheptadecanoylglycerol  (cytosol)
   Genes: PSTAB_RS07220

72. isoheptadecanoyl-CDPdiacylglycerol-serine O-phosphatidyltransferase, EC 2.7.8.8
   L-Serine + CDP-1,2-diisoheptadecanoylglycerol -> CMP + 2 H+ + Diisoheptadecanoylphosphatidylserine  (cytosol)
   Genes: PSTAB_RS16385

73. isoheptadecanoyl-phosphatidylserine decarboxylase, EC 4.1.1.65
   2 H+ + Diisoheptadecanoylphosphatidylserine <-> CO2 + Diisoheptadecanoylphosphatidylethanolamine  (cytosol)
   Genes: PSTAB_RS18655

74. isoheptadecanoyl-CDPdiacylglycerol:sn-glycerol-3-phosphate 3-phosphatidyltransferase, EC 2.7.8.5
   Glycerol-3-phosphate + CDP-1,2-diisoheptadecanoylglycerol <-> CMP + Diisoheptadecanoylphosphatidylglycerophosphate  (cytosol)
   Genes: PSTAB_RS09875

75. isoheptadecanoyl-Phosphatidylglycerophosphate phosphohydrolase, EC 3.1.3.27
   H2O + Diisoheptadecanoylphosphatidylglycerophosphate -> Phosphate + H+ + Diisoheptadecanoylphosphatidylglycerol  (cytosol)
   Genes: PSTAB_RS03690

76. 3-methylbutanoyl-CoA:[acyl-carrier-protein] transferase, EC 2.3.1.0
   Isovaleryl-CoA + ACP <-> CoA + H+ + isovaleryl-ACP  (cytosol)
   Genes: PSTAB_RS20310 and PSTAB_RS12935

77. 3-methylbutanoyl-ACP:malonyl-[acyl-carrier-protein] C-acyltransferase (decarboxylating), EC 2.3.1.0
   Malonyl-acyl-carrierprotein- + isovaleryl-ACP -> CO2 + ACP + 5-methyl-3-oxo-hexanoyl-ACP  (cytosol)
   Genes: PSTAB_RS12920 and PSTAB_RS14230

78. 5-methyl-3-oxo-hexanoyl-ACP:NADP+ oxidoreductase, EC 1.1.1.0
   NADPH + H+ + 5-methyl-3-oxo-hexanoyl-ACP <-> NADP + 5-methyl-3-hydroxy-hexanoyl-ACP  (cytosol)
   Genes: PSTAB_RS14285 and PSTAB_RS12930 and PSTAB_RS08310 and PSTAB_RS10060 and PSTAB_RS09460 and PSTAB_RS15850 and PSTAB_RS19130

79. 5-methyl-3-hydroxy-hexanoyl-ACP hydro-lyase, EC 4.2.1.0
   5-methyl-3-hydroxy-hexanoyl-ACP -> H2O + 5-methyl-trans-hex-2-enoyl-ACP  (cytosol)

80. 5-methyl-trans-hex-2-enoyl-ACP:NAD+ oxidoreductase (A-specific), EC 1.3.1.0
   NADH + H+ + 5-methyl-trans-hex-2-enoyl-ACP -> NAD + 5-methyl-hexanoyl-ACP  (cytosol)
   Genes: PSTAB_RS10685

81. 5-methyl-hexanoyl-ACP:malonyl-[acyl-carrier-protein] C-acyltransferase (decarboxylating), EC 2.3.1.0
   Malonyl-acyl-carrierprotein- + 5-methyl-hexanoyl-ACP -> CO2 + ACP + 7-methyl-3-oxo-octanoyl-ACP  (cytosol)
   Genes: PSTAB_RS12920 and PSTAB_RS14230

82. 7-methyl-3-oxo-octanoyl-ACP:NADP+ oxidoreductase, EC 1.1.1.0
   NADPH + H+ + 7-methyl-3-oxo-octanoyl-ACP <-> NADP + 7-methyl-3-hydroxy-octanoyl-ACP  (cytosol)
   Genes: PSTAB_RS14285 and PSTAB_RS12930 and PSTAB_RS08310 and PSTAB_RS10060 and PSTAB_RS09460 and PSTAB_RS15850 and PSTAB_RS19130

83. 7-methyl-3-hydroxy-octanoyl-ACP hydro-lyase, EC 4.2.1.0
   7-methyl-3-hydroxy-octanoyl-ACP -> H2O + 7-methyl-trans-oct-2-enoyl-ACP  (cytosol)

84. 7-methyl-trans-oct-2-enoyl-ACP:NAD+ oxidoreductase (A-specific), EC 1.3.1.0
   NADH + H+ + 7-methyl-trans-oct-2-enoyl-ACP -> NAD + 7-methyl-octanoyl-ACP  (cytosol)
   Genes: PSTAB_RS10685

85. 7-methyl-octanoyl-ACP:malonyl-[acyl-carrier-protein] C-acyltransferase (decarboxylating), EC 2.3.1.0
   Malonyl-acyl-carrierprotein- + 7-methyl-octanoyl-ACP -> CO2 + ACP + 9-methyl-3-oxo-decanoyl-ACP  (cytosol)
   Genes: PSTAB_RS12920 and PSTAB_RS14230

86. 9-methyl-3-oxo-decanoyl-ACP:NADP+ oxidoreductase, EC 1.1.1.0
   NADPH + H+ + 9-methyl-3-oxo-decanoyl-ACP <-> NADP + 9-methyl-3-hydroxy-decanoyl-ACP  (cytosol)
   Genes: PSTAB_RS14285 and PSTAB_RS12930 and PSTAB_RS09460 and PSTAB_RS10060 and PSTAB_RS08310 and PSTAB_RS15850 and PSTAB_RS19130

87. 9-methyl-3-hydroxy-decanoyl-ACP hydro-lyase, EC 4.2.1.0
   9-methyl-3-hydroxy-decanoyl-ACP -> H2O + 9-methyl-trans-dec-2-enoyl-ACP  (cytosol)

88. 9-methyl-trans-dec-2-enoyl-ACP:NAD+ oxidoreductase (A-specific), EC 1.3.1.0
   NADH + H+ + 9-methyl-trans-dec-2-enoyl-ACP -> NAD + 9-methyl-decanoyl-ACP  (cytosol)
   Genes: PSTAB_RS10685

89. 9-methyl-decanoyl-ACP:malonyl-[acyl-carrier-protein] C-acyltransferase (decarboxylating), EC 2.3.1.0
   Malonyl-acyl-carrierprotein- + 9-methyl-decanoyl-ACP -> CO2 + ACP + 11-methyl-3-oxo-dodecanoyl-ACP  (cytosol)
   Genes: PSTAB_RS12920 and PSTAB_RS14230

90. 11-methyl-3-oxo-dodecanoyl-ACP:NADP+ oxidoreductase, EC 1.1.1.0
   NADPH + H+ + 11-methyl-3-oxo-dodecanoyl-ACP <-> NADP + 11-methyl-3-hydroxy-dodecanoyl-ACP  (cytosol)
   Genes: PSTAB_RS14285 and PSTAB_RS12930 and PSTAB_RS08310 and PSTAB_RS09460 and PSTAB_RS10060 and PSTAB_RS19130 and PSTAB_RS15850

91. 11-methyl-3-hydroxy-dodecanoyl-ACP hydro-lyase, EC 4.2.1.0
   11-methyl-3-hydroxy-dodecanoyl-ACP -> H2O + 11-methyl-trans-dodec-2-enoyl-ACP  (cytosol)

92. 11-methyl-trans-dodec-2-enoyl-ACP:NAD+ oxidoreductase (A-specific), EC 1.3.1.0
   NADH + H+ + 11-methyl-trans-dodec-2-enoyl-ACP -> NAD + 11-methyl-dodecanoyl-ACP  (cytosol)
   Genes: PSTAB_RS10685

93. 11-methyl-dodecanoyl-ACP:malonyl-[acyl-carrier-protein] C-acyltransferase (decarboxylating), EC 2.3.1.0
   Malonyl-acyl-carrierprotein- + 11-methyl-dodecanoyl-ACP -> CO2 + ACP + 13-methyl-3-oxo-tetra-decanoyl-ACP  (cytosol)
   Genes: PSTAB_RS12920 and PSTAB_RS14230

94. 13-methyl-3-oxo-tetra-decanoyl-ACP:NADP+ oxidoreductase, EC 1.1.1.0
   NADPH + H+ + 13-methyl-3-oxo-tetra-decanoyl-ACP <-> NADP + 13-methyl-3-hydroxy-tetra-decanoyl-ACP  (cytosol)
   Genes: PSTAB_RS14285 and PSTAB_RS12930 and PSTAB_RS08310 and PSTAB_RS09460 and PSTAB_RS10060 and PSTAB_RS19130 and PSTAB_RS15850

95. 13-methyl-3-hydroxy-tetra-decanoyl-ACP hydro-lyase, EC 4.2.1.0
   13-methyl-3-hydroxy-tetra-decanoyl-ACP -> H2O + 13-methyl-trans-tetra-dec-2-enoyl-ACP  (cytosol)

96. 13-methyl-trans-tetra-dec-2-enoyl-ACP:NAD+ oxidoreductase (A-specific), EC 1.3.1.0
   NADH + H+ + 13-methyl-trans-tetra-dec-2-enoyl-ACP -> NAD + 13-methyl-tetra-decanoyl-ACP  (cytosol)
   Genes: PSTAB_RS10685

97. 13-methyl-tetra-decanoyl-ACP:malonyl-[acyl-carrier-protein] C-acyltransferase (decarboxylating), EC 2.3.1.0
   Malonyl-acyl-carrierprotein- + 13-methyl-tetra-decanoyl-ACP -> CO2 + ACP + 15-methyl-3-oxo-hexa-decanoyl-ACP  (cytosol)
   Genes: PSTAB_RS12920 and PSTAB_RS14230

98. 15-methyl-3-oxo-hexa-decanoyl-ACP:NADP+ oxidoreductase, EC 1.1.1.0
   NADPH + H+ + 15-methyl-3-oxo-hexa-decanoyl-ACP <-> NADP + 15-methyl-3-hydroxy-hexa-decanoyl-ACP  (cytosol)
   Genes: PSTAB_RS14285 and PSTAB_RS12930 and PSTAB_RS09460 and PSTAB_RS10060 and PSTAB_RS08310 and PSTAB_RS19130 and PSTAB_RS15850